AGORA2 Escherichia coli PA23: Fructose and mannose metabolism
Organism: Escherichia coli PA23
19 reactions and 22 genes.

- D-Fructose 1-phosphate ⇌ Dihydroxyacetone phosphate + D-Glyceraldehyde in the cytosol. D-Fructose 1-Phosphate D-Glyceraldehyde-3-Phosphate-Lyase (EC 4.1.2.13), encoded by BD06_RS08190.
- L-Fuculose 1-phosphate ⇌ Dihydroxyacetone phosphate + (S)-lactaldehyde in the cytosol. L-fuculose 1-phosphate aldolase (EC 4.1.2.17), encoded by BD06_RS08850.
- L-Rhamnulose 1-phosphate ⇌ Dihydroxyacetone phosphate + (S)-lactaldehyde in the cytosol. Rhamnulose-1-phosphate aldolase (EC 4.1.2.19), encoded by BD06_RS03190.
- L-fucose ⇌ L-fuculose in the cytosol. L-fucose isomerase (EC 5.3.1.25), encoded by BD06_RS08840.
- ATP + L-fuculose → ADP + L-Fuculose 1-phosphate + H+ in the cytosol. L-fuculokinase (EC 2.7.1.51), encoded by BD06_RS08835.
- ATP + D-Mannose → ADP + H+ + D-Mannose 6-phosphate in the cytosol. Hexokinase (D-Mannose:ATP) (EC 2.7.1.1, 2.7.1.7), no gene assigned.
- D-Mannose 6-phosphate ⇌ D-Fructose 6-phosphate in the cytosol. Mannose-6-Phosphate Isomerase (EC 5.3.1.8), encoded by BD06_RS15255 or BD06_RS12845 or BD06_RS12755.
- D-Mannitol 1-phosphate + NAD+ ⇌ D-Fructose 6-phosphate + H+ + NADH in the cytosol. mannitol-1-phosphate 5-dehydrogenase (EC 1.1.1.17), encoded by BD06_RS04865.
- NAD+ + D-Sorbitol 6-phosphate ⇌ D-Fructose 6-phosphate + H+ + NADH in the cytosol. sorbitol-6-phosphate dehydrogenase (EC 1.1.1.140), encoded by BD06_RS02590 or BD06_RS09325.
- D-Mannose 1-phosphate ⇌ D-Mannose 6-phosphate in the cytosol. Phosphomannomutase (EC 5.4.2.8), encoded by BD06_RS12850 or BD06_RS12760.
- GDP + H+ + D-Mannose 1-phosphate → GDP-alpha-D-mannose(2-) + phosphate in the cytosol. Mannose-1-Phosphate Guanylyltransferase (GDP) (EC 2.7.7.22), encoded by BD06_RS12755 or BD06_RS12845.
- GDP-alpha-D-mannose(2-) → GDP-4-dehydro-6-deoxy-alpha-D-mannose(2-) + H2O in the cytosol. GDP-D-Mannose Dehydratase (EC 4.2.1.47), encoded by BD06_RS12830 or BD06_RS12735.
- GDP-4-dehydro-6-deoxy-alpha-D-mannose(2-) + H+ + NADPH → GDP-L-fucose(2-) + NADP+ in the cytosol. GDP-L-Fucose Synthase (EC 1.1.1.271), encoded by BD06_RS12835 or BD06_RS12740.
- H2O + mannotriose (beta-1,4) ⇌ D-Galactose + Melibiose in the cytosol. Alpha-galactosidase (EC 3.2.1.22), encoded by BD06_RS02075.
- L-Rhamnose ⇌ L-Rhamnulose in the cytosol. L-rhamnose isomerase (EC 5.3.1.14), encoded by BD06_RS03185.
- ATP + L-Rhamnulose → ADP + H+ + L-Rhamnulose 1-phosphate in the cytosol. rhamnulokinase (EC 2.7.1.5), encoded by BD06_RS03180.
- NADPH + L-Sorbose 1-phosphate ⇌ NADP+ + D-Sorbitol 6-phosphate in the cytosol. L-sorbose 1-phosphate reductase (EC 1.1.1.-), encoded by BD06_RS02615.
- D-glucose ⇌ D-Fructose in the cytosol. xylose isomerase (EC 5.3.1.5), encoded by BD06_RS04990.
- ATP + D-Fructose → ADP + D-Fructose 6-phosphate + H+ in the cytosol. Hexokinase (D-Fructose:ATP) (EC 2.7.1.1, 2.7.1.4), no gene assigned.

Genes: BD06_RS08190, BD06_RS08840, BD06_RS08835, BD06_RS08850, BD06_RS12835, BD06_RS12740, BD06_RS12830, BD06_RS12735, BD06_RS04865, BD06_RS12755, BD06_RS12845, BD06_RS15255, BD06_RS02075, BD06_RS12850, BD06_RS12760, BD06_RS03185, BD06_RS03180, BD06_RS03190, BD06_RS02590, BD06_RS09325, BD06_RS02615, BD06_RS04990